Riboflavin metabolism - Pseudomonas sp. DY-1
KEGG pathway psdy00740
Organism: Pseudomonas sp. DY-1 (Prokaryotes > Bacteria > other Gammaproteobacteria > Pseudomonas)
Derived from the reference map by orthology, which does not show that the pathway is active here.
Only part of this genome's gene assignments is listed here.
Class: Metabolism > Metabolism of cofactors and vitamins

Reactions:
  GTP => 2,5-Diamino-6-(5-phospho-D-ribosylamino)pyrimidin-4(3H)-one. GTP + 4 H2O <=> Formate + 2,5-Diamino-6-(5-phospho-D-ribosylamino)pyrimidin-4(3H)-one + 2 Orthophosphate (R00425, EC 3.5.4.25). Catalysed by GTP cyclohydrolase II: ribA (D6Z43_16520); 3,4-dihydroxy 2-butanone 4-phosphate synthase / GTP cyclohydrolase II: ribB (D6Z43_13500), ribB (D6Z43_16555).
  D-Ribulose 5-phosphate => L-3,4-Dihydroxybutan-2-one 4-phosphate. D-Ribulose 5-phosphate <=> L-3,4-Dihydroxybutan-2-one 4-phosphate + Formate (R07281, EC 4.1.99.12). Catalysed by 3,4-dihydroxy 2-butanone 4-phosphate synthase / GTP cyclohydrolase II: ribB.
  Reduced FMN => Dimethylbenzimidazole. Reduced FMN + Oxygen <=> Dimethylbenzimidazole + D-Erythrose 4-phosphate + H2O (R09083, EC 1.13.11.79). Catalysed by 5,6-dimethylbenzimidazole synthase: bluB (D6Z43_10900).
